Naphthalene degradation in Staphylococcus aureus HI049
Subsystem of AGORA2 Staphylococcus aureus HI049, a genome-scale metabolic model of Staphylococcus aureus HI049, version 2.01. It holds 3 reactions and 1 gene.

- 4-Hydroxymethylsalicylate + 2 H+ + NADH + O2 => 4-Hydroxymethylcatechol + CO2 + H2O + NAD+ in the cytosol. salicylate,NADH:oxygen oxidoreductase (EC 1.14.13.1), encoded by SUQ_RS13170.
- 2 H+ + m-Cresotic acid + NADH + O2 => 4-Methylcatechol + CO2 + H2O + NAD+ in the cytosol. salicylate,NADH:oxygen oxidoreductase (EC 1.14.13.1), encoded by SUQ_RS13170.
- 3-Methylsalicylate + 2 H+ + NADH + O2 => 3-Methylcatechol + CO2 + H2O + NAD+ in the cytosol. salicylate,NADH:oxygen oxidoreductase (EC 1.14.13.1), encoded by SUQ_RS13170.